SRR9206222.asm1 (Gibbons-Lab/2021_microbiome_course_data), a genome-scale metabolic model of an organism or community that the file does not name: subsystems with one or two reactions
The model file names no subsystems; reactions are grouped by the subsystem or pathway that their identifiers have in BiGG, VMH, KEGG or MetaCyc, so a group may be only a fragment of its pathway.

1. R Propane 1 2 diol dehydratase
   (R)-Propane-1,2-diol => H2O + Propanal  (cytosol)
Subsystem: 1 2 Propanediol Catabolism

1. 1,3-propanediol dehydrogenase
   H+ + L-Lactaldehyde + NADPH <=> 1,3-Propanediol + NADP+  (cytosol)
   Genes: k141_32_57
Subsystem: Alternate Carbon

1. 2-dehydropantoate formaldehyde-lyase (3-methyl-2-oxobutanoate-forming), EC 2.1.2.11, 4.1.2.12
   2-Dehydropantoate <=> 3-Methyl-2-oxobutanoate + Formaldehyde  (cytosol)
   Genes: k141_68_252
2. Pantoate---beta-alanine ligase, EC 6.3.2.1
   Beta-Alanine + ATP + (R)-Pantoate => AMP + H+ + (R)-Pantothenate + Diphosphate  (cytosol)
   Genes: k141_65_47
Subsystem: Pantothenate and CoA biosynthesis

1. 2 succinyl 6 hydroxy 2 4 cyclohexadiene 1 carboxylate synthase, EC 2.2.1.9, 2.5.1.64, 4.1.1.71, 4.1.3.-, 4.2.99.20
   2-Oxoglutarate + H+ + Isochorismate <=> 2-Succinyl-6-hydroxy-2,4-cyclohexadiene-1-carboxylate + CO2 + Pyruvate  (cytosol)
   Genes: k141_54_121
2. R05611
   All-trans-Heptaprenyl diphosphate + Isopentenyl diphosphate => All-trans-Octaprenyl diphosphate + Diphosphate  (cytosol)
   Genes: k141_91_344
Subsystem: Ubiquinone and other terpenoid-quinone biosynthesis

1. Aldehyde dehydrogenase  4 hydroxyphenylacetaldehyde  NAD, EC 1.2.1.53
   4-Hydroxyphenylacetaldehyde + H2O + NAD+ <=> 4-Hydroxyphenylacetate + 2 H+ + NADH  (cytosol)
   Genes: k141_91_216
2. OPET decarboxylase
   5-Carboxy-2-oxohept-3-enedioate + H+ => 2-Hydroxyhepta-2-4-dienedioate + CO2  (cytosol)
   Genes: k141_21_43
Subsystem: Aromatic Acid Breakdown

1. Acetoin dehydrogenase
   R Acetoin + CoA + NAD+ => Acetaldehyde + Acetyl-CoA + H+ + NADH  (cytosol)
   Genes: k141_60_217 and k141_91_286
Subsystem: Alternate Carbon, Butanediol Metabolism

1. 2 aminoethylphosphonate pyruvate transaminase, EC 2.6.1.37
   2-Aminoethylphosphonate + Pyruvate => Phosphonoacetaldehyde + L-Alanine + H+  (cytosol)
   Genes: k141_45_39
2. Phosphonoacetaldehyde hydrolase, EC 3.11.1.1
   Phosphonoacetaldehyde + H2O => Acetaldehyde + Phosphate  (cytosol)
   Genes: k141_102_38 or k141_45_38 or k141_45_39
Subsystem: aminophosphonate metabolism

1. 2 aminoethylphosphonate pyruvate transaminase
   2-Aminoethylphosphonate + Pyruvate <=> L-Alanine + Phosphonoacetaldehyde + H+  (cytosol)
   Genes: k141_45_39
2. Phosphonoacetaldehyde hydrolase
   H2O + Phosphonoacetaldehyde => Acetaldehyde + Phosphate  (cytosol)
   Genes: k141_45_38
Subsystem: Phosphonate and phosphinate metabolism

1. 4 amino 5 hydroxymethyl 2 methylpyrimidine synthetase
   5-amino-1-(5-phospho-D-ribosyl)imidazole + H2O => 4-Amino-5-hydroxymethyl-2-methylpyrimidine + Glycolaldehyde + 0.5 O2 + Phosphate  (cytosol)
   Genes: k141_68_299
2. Biotin synthase, EC 2.8.1.6
   Dethiobiotin + 2 Sulfur => Biotin + Hydrogen sulfide  (cytosol)
   Genes: k141_18_63
Subsystem: Coenzymes and prosthetic groups

1. O-aceytlhomoserine thiol lyase
   O Acetyl L homoserine + Hydrogen sulfide => Acetate + L-Homocysteine + H+  (cytosol)
   Genes: k141_21_115
Subsystem: Amino acid metabolism: Cysteine and Methionine metabolism

1. Phosphoribosylaminoimidazole carboxylase  ATP dependent
   5-amino-1-(5-phospho-D-ribosyl)imidazole + ATP + CO2 + H2O => 5-amino-1-(5-phospho-D-ribosyl)imidazole-4-carboxylate + ADP + 2 H+ + Phosphate  (cytosol)
   Genes: k141_58_2
2. Phosphoribosylamine---glycine ligase, EC 6.3.4.13
   ATP + Glycine + 5-Phospho-beta-D-ribosylamine <=> ADP + N1-(5-Phospho-D-ribosyl)glycinamide + H+ + Phosphate  (cytosol)
   Genes: k141_91_336
Subsystem: Purine metabolism (De novo)

1. Phosphoribosylaminoimidazole carboxylase, EC 4.1.1.21
   5-amino-1-(5-phospho-D-ribosyl)imidazole + CO2 <=> 5-amino-1-(5-phospho-D-ribosyl)imidazole-4-carboxylate + H+  (cytosol)
   Genes: k141_58_2 or (k141_58_2 and k141_68_246)
Subsystem: IMP Biosynthesis

1. Alcohol dehydrogenase  glycerol  NADP, EC 1.1.1.2, 1.1.1.21, 1.1.1.372, 1.1.1.72
   D-Glyceraldehyde + H+ + NADPH <=> Glycerol + NADP+  (cytosol)
   Genes: k141_54_88 or k141_83_168
Subsystem: Glycerolipid metabolism

1. Aldehyde dehydrogenase (indole-3-acetaldehyde, NAD), EC 1.2.1.3
   H2O + Indole 3 acetaldehyde + NAD+ => 2 H+ + Indole 3 acetate + NADH  (cytosol)
   Genes: k141_91_216
2. Tryptophan transaminase, EC 2.6.1.27
   2-Oxoglutarate + L-Tryptophan <=> L-Glutamate + Indolepyruvate  (cytosol)
   Genes: k141_21_87 or k141_88_32
Subsystem: Tryptophan metabolism

1. Nalpha-(beta-alanyl)-L-histidine hydrolase IR
   L-Carnosine + H2O => Beta-Alanine + L-Histidine  (cytosol)
   Genes: k141_52_58
2. B alanine pyruvate aminotransferase, EC 2.6.1.18
   Beta-Alanine + Pyruvate <=> L-Alanine + Malonate semialdehyde  (cytosol)
   Genes: k141_18_63
Subsystem: beta-Alanine metabolism

1. Arabinose reductase, EC 1.1.1.2, 1.1.1.21
   L-Arabinose + H+ + NADPH => L Arabinitol + NADP+  (cytosol)
   Genes: k141_54_88
Subsystem: Pentose and glucuronate interconversions

1. Aspartate 4-decarboxylase, EC 4.1.1.12
   L-Aspartate + H+ => L-Alanine + CO2  (cytosol)
   Genes: k141_68_227
Subsystem: Alanine, aspartate and glutamate metabolism

1. Beta glucosidase  periplasmic
   Cellobiose + H2O => 2 D-Glucose  (periplasm)
   Genes: k141_83_25
Subsystem: Cell Envelope Biosynthesis, Cellulose Metabolism

1. Beta ureidopropionase
   3-Ureidoisobutyrate + H2O + 2 H+ => L-3-Amino-isobutanoate + CO2 + Ammonium  (cytosol)
Subsystem: Alternate Carbon and Nitrogen source, Nucleotide Metabolism

1. Catalase, EC 1.11.1.21, 1.11.1.6
   2 Hydrogen peroxide => 2 H2O + O2  (cytosol)
   Genes: k141_18_23
2. Superoxide dismutase, EC 1.15.1.1
   2 H+ + 2 Superoxide anion => Hydrogen peroxide + O2  (cytosol)
   Genes: k141_68_294
Subsystem: ROS Detoxification

1. Choline dehydrogenase  FAD dependent, EC 1.1.99.1
   Choline + FAD => Betaine aldehyde + FADH2  (cytosol)
   Genes: k141_83_168
Subsystem: Other function

1. D Amino acid dehydrogenase  D met
   FAD + H2O + D-Methionine => 2-keto-4-methylthiobutyrate + FADH2 + Ammonium  (cytosol)
Subsystem: Alternate Carbon and Nitrogen source, D Amino acids Metabolism

1. Dihydoorotic acid dehydrogenase, EC 1.3.1.14
   NADH + Orotate + H+ => (S)-Dihydroorotate + NAD+  (cytosol)
   Genes: k141_68_70
Subsystem: Pyrimidine Biosynthesis

1. 2 5 diketo D gluconate reductase
   2,5-diketo-D-gluconate + H+ + NADPH => 2-Dehydro-D-gluconate + NADP+  (cytosol)
   Genes: k141_54_88
2. Ketoglutarate semialdehyde dehydrogenase
   2 5 Dioxopentanoate + H2O + NADP+ <=> 2-Oxoglutarate + 2 H+ + NADPH  (cytosol)
Subsystem: Alternate Carbon, Ascorbate and Aldarate Metabolism

1. Enolase-phosphatase E1, EC 3.1.3.77
   2,3-diketo-5-methylthio-1-phosphopentane + H2O => 1,2-Dihydroxy-5-(methylthio)pent-1-en-3-one + Phosphate  (cytosol)
Subsystem: Methionine Salvage

1. Formate dehydrogenase, EC 1.2.1.2
   Formate + NAD+ => CO2 + NADH  (cytosol)
   Genes: k141_54_92
Subsystem: Methane metabolism

1. FmnRD dependent monooxygenase  methanesulfonate
   Flavin mononucleotide reduced C17H21N4O9P + Methanesulfonate + O2 => Formaldehyde + FMN C17H19N4O9P + H2O + H+ + Sulfite  (cytosol)
Subsystem: Phosphate and sulfur

1. Ferredoxin---NADP+ reductase, EC 1.18.1.2
   2 Reduced ferredoxin + H+ + NADP+ <=> 2 Oxidized ferredoxin + NADPH  (cytosol)
   Genes: k141_32_38
2. Mehler reaction, EC 1.6.3.2
   H+ + NADPH + 0.5 O2 => H2O + NADP+  (cytosol)
   Genes: k141_37_93
Subsystem: Photosynthesis

1. FNRR3
   Oxidized ferredoxin + Hydrogen => Reduced ferredoxin + 2 H+  (cytosol)
   Genes: k141_54_93 or k141_55_6
2. NADH dehydrogenase (ubiquinone-8 & 3.5 protons), EC 1.6.5.3
   4.5 H+ [cytosol] + NADH [cytosol] + Ubiquinone-8 [cytosol] => 3.5 H+ [extracellular space] + NAD+ [cytosol] + Ubiquinol-8 [cytosol]
   Genes: k141_54_92 and k141_54_93 and k141_54_94
Subsystem: Oxidoreduction of electron transfer metabolites

1. Farnesyltranstransferase, EC 2.5.1.29
   Farnesyl diphosphate + Isopentenyl diphosphate => Geranylgeranyl diphosphate + Diphosphate  (cytosol)
   Genes: k141_102_98 or k141_83_107 or k141_91_344
Subsystem: Cholesterol metabolism

1. GCDH
   Glutaryl-CoA mitochondria <=> Crotonoyl-CoA + CO2 + H+  (cytosol)
Subsystem: Lysine degradation

1. Glucan hydrolysis by beta-1,4- and beta-1,3 glucosidase
   Beta-1,3/1,4-glucan (Barley, n=4, Glc beta1->3,4 Glc) + 3 H2O => 4 D-Glucose  (cytosol)
   Genes: k141_87_17 or k141_87_24 or k141_88_67
2. Glucan hydrolysis by beta-1,4- and beta-1,3 glucosidase
   Beta-1,3/1,4-glucan (Barley, n=6, Glc beta1->3,4 Glc) + 5 H2O => 6 D-Glucose  (cytosol)
   Genes: k141_87_17 or k141_87_24 or k141_88_67
Subsystem: Glucan Metabolism

1. Glyoxalase I; Ni-dependent, EC 4.4.1.5
   (R)-S-Lactoylglutathione <=> Reduced glutathione + Methylglyoxal  (cytosol)
   Genes: k141_52_25
Subsystem: Calvin cycle/Pentose phosphate pathway

1. Glutathione peridoxase, EC 1.11.1.9
   2 Reduced glutathione + Hydrogen peroxide => Oxidized glutathione + 2 H2O  (cytosol)
   Genes: k141_21_125 or k141_34_53
Subsystem: Glutathione metabolism

1. Bidirectional [NiFe] Hydrogenase, EC 1.12.1.3, 1.12.1.5
   H+ + NADPH <=> Hydrogen + NADP+  (cytosol)
   Genes: k141_54_92 and k141_54_94
Subsystem: Hydrogen production

1. Hydroxylamine reductase, EC 1.7.1.10, 1.7.99.1
   2 H+ + Hydroxylamine + NADH <=> H2O + NAD+ + Ammonium  (cytosol)
   Genes: k141_68_265
2. NTRARz
   Nitrate + Reduced thioredoxin => H2O + Nitrite + Oxidized thioredoxin  (cytosol)
   Genes: k141_34_53
Subsystem: Nitrite metabolism

1. Trans-hexaprenyltranstransferase, EC 2.5.1.-
   All trans Hexaprenyl diphosphate + Isopentenyl diphosphate => All-trans-Heptaprenyl diphosphate + Diphosphate  (cytosol)
   Genes: k141_91_344
Subsystem: Teichoic acid biosynthesis

1. 2-hydroxyhepta-2,4-diene-1,7-dioate isomerase
   2-Hydroxyhepta-2-4-dienedioate <=> 2-Oxohept-3-ene-1,7-dioate  (cytosol)
   Genes: k141_21_43
2. 2-oxo-hept-3-ene-1,7-dioate hydratase, EC 4.2.1.-
   2-Oxohept-3-ene-1,7-dioate + H2O => 2,4-Dihydroxyhept-2-enedioate  (cytosol)
Subsystem: Tyrosine metabolism

1. 3-Mercaptopyruvate:Cyanide Sulfurtransferase
   Mercaptopyruvate + Sulfite => Pyruvate + Thiosulfate  (cytosol)
Subsystem: Sulfite metabolism

1. Isocitrate dehydrogenase (NAD), EC 1.1.1.286, 1.1.1.41
   Isocitrate + NAD+ <=> 2-Oxoglutarate + CO2 + NADH  (cytosol)
   Genes: k141_102_86
Subsystem: Citrate cycle (TCA cycle)

1. B-ketoacyl synthetase (palmitate, n-C16:0), EC 2.3.1.41, 2.3.1.85
   Acetyl-CoA + 20 H+ + 7 Malonyl CoA + 14 NADPH => 7 CO2 + 8 CoA + 6 H2O + Hexadecanoate (n-C16:0) + 14 NADP+  (cytosol)
   Genes: (k141_21_3 and k141_91_429) or (k141_68_151 and k141_83_171 and k141_91_429) or (k141_21_3 and k141_37_51 and k141_68_151 and k141_83_171 and k141_91_429)
Subsystem: Fatty acid elongation

1. Potassium transport out via proton antiport
   H+ [extracellular space] + Potassium [cytosol] => H+ [cytosol] + Potassium [extracellular space]
   Genes: k141_37_126
2. Cation Diffusion Facilitator (Cdf) Tcdb:2.A.4.2.3
   Zinc [extracellular space] => Zinc [cytosol]
   Genes: k141_18_159 or k141_54_163 or k141_91_509
Subsystem: Channel-type facilitator

1. Laminaribiase
   H2O + Laminaribiose => 2 D-Glucose  (cytosol)
   Genes: k141_87_17 or k141_87_24
Subsystem: Laminarine Metabolism

1. MCBTS3
   ATP + (R)-3-Hydroxybutanoate + 2 L-Lysine + 2 NADP+ + 3.5 O2 + Octanoyl-CoA (n-C8:0CoA) + Salicylate + L-Serine => ADP + Carboxymycobactin T (R=8 carbon, final carbon is carboxyl group) + CO2 + CoA + 5 H2O + 2 H+ + 2 NADPH + Phosphate  (cytosol)
   Genes: k141_103_43 and k141_68_151
Subsystem: Membrane Metabolism

1. 2-C-methyl-D-erythritol 4-phosphate cytidylyltransferase
   2-C-methyl-D-erythritol 4-phosphate + CTP + H+ => 4-(cytidine 5'-diphospho)-2-C-methyl-D-erythritol + Diphosphate  (cytosol)
   Genes: k141_21_75
Subsystem: Cofactor and Prosthetic Group Biosynthesis, Terpenoid backbone biosynthesis

1. Myo-inositol 1-phosphatase
   H2O + 1D-myo-Inositol 1-phosphate => Myo-Inositol + Phosphate  (cytosol)
   Genes: k141_60_182
2. UDP-N-acetylglucosamine 1-carboxyvinyltransferase
   Phosphoenolpyruvate + UDP-N-acetyl-D-glucosamine => Phosphate + UDP-N-acetyl-3-O-(1-carboxyvinyl)-D-glucosamine  (cytosol)
   Genes: k141_45_31
Subsystem: Cell Wall/Membrane/Envelope Metabolism

1. Methylmalonate-semialdehyde dehydrogenase (malonic semialdehyde), EC 1.2.1.18, 1.2.1.27
   CoA + Malonate semialdehyde + NAD+ => Acetyl-CoA + CO2 + NADH  (cytosol)
   Genes: k141_91_216
Subsystem: Inositol Metabolism

1. 5, 10 methylenetetrahydrofolate reductase NADPH, EC 1.5.1.20
   2 H+ + 5,10-Methylenetetrahydrofolate + NADPH => 5-Methyltetrahydrofolate + NADP+  (cytosol)
   Genes: k141_54_38 or k141_83_197
Subsystem: Cofactor biosynthesis: Folate biosynthesis

1. NDH 1
   3 H+ [cytosol] + Menaquinone 6 [cytosol] + NADPH [cytosol] => 2 H+ [extracellular space] + Menaquinol 6 [cytosol] + NADP+ [cytosol]
   Genes: k141_37_119 and k141_37_120 and k141_37_122 and k141_37_126 and k141_37_128 and k141_54_93
Subsystem: Respiratory chain

1. Ammomnium proton dissociation
   H+ + Ammonia <=> Ammonium  (cytosol)
   Genes: none (spontaneous)
Subsystem: Other

1. Nucleoside-triphosphatase (ATP), EC 3.6.1.15, 3.6.1.3, 3.6.1.5, 3.6.1.8, 3.6.3.1, 3.6.3.10, 3.6.3.11, 3.6.3.12, 3.6.3.14, 3.6.3.15, 3.6.3.16, 3.6.3.17, 3.6.3.18, 3.6.3.19, 3.6.3.2, 3.6.3.20, 3.6.3.21, 3.6.3.22, 3.6.3.23, 3.6.3.24, 3.6.3.25, 3.6.3.26, 3.6.3.27, 3.6.3.28, 3.6.3.29, 3.6.3.3, 3.6.3.30, 3.6.3.31, 3.6.3.32, 3.6.3.33, 3.6.3.34, 3.6.3.35, 3.6.3.36, 3.6.3.37, 3.6.3.38, 3.6.3.39, 3.6.3.4, 3.6.3.40, 3.6.3.41, 3.6.3.42, 3.6.3.43, 3.6.3.44, 3.6.3.46, 3.6.3.47, 3.6.3.48, 3.6.3.49, 3.6.3.5, 3.6.3.50, 3.6.3.51, 3.6.3.52, 3.6.3.53, 3.6.3.54, 3.6.3.6, 3.6.3.7, 3.6.3.8, 3.6.3.9, 3.6.4.1, 3.6.4.10, 3.6.4.11, 3.6.4.12, 3.6.4.13, 3.6.4.2, 3.6.4.3, 3.6.4.4, 3.6.4.5, 3.6.4.6, 3.6.4.7, 3.6.4.8, 3.6.4.9
   ATP + H2O => ADP + H+ + Phosphate  (cytosol)
   Genes: k141_54_218 or k141_98_25
2. ATP maintenance requirement, EC 3.6.1.15, 3.6.1.3, 3.6.1.5
   ATP + H2O => ADP + H+ + Phosphate  (cytosol)
Subsystem: Biomass and maintenance functions

1. Pyruvate dehydrogenase (lipoamide), EC 1.2.4.1
   H+ + Lipoamide + Pyruvate => S-Acetyldihydrolipoamide + CO2  (cytosol)
   Genes: k141_60_218
2. Pyruvate dehydrogenase (dihydrolipoamide) reversible, EC 2.3.1.12, 2.3.1.168
   S-Acetyldihydrolipoamide + CoA <=> Acetyl-CoA + Dihydrolipoamide  (cytosol)
   Genes: k141_60_218
Subsystem: Gluconeogenesis

1. Pyridoxamine-pyruvic transaminase
   Pyridoxamine + Pyruvate <=> L-Alanine + Pyridoxal  (cytosol)
2. Pyridoxine oxidase, EC 1.1.3.12, 1.4.3.5
   O2 + Pyridoxine => Hydrogen peroxide + Pyridoxal  (cytosol)
   Genes: k141_52_22
Subsystem: Vitamin B6 metabolism

1. Phenethylamine oxidase, EC 1.4.3.21, 1.4.3.22, 1.4.3.4, 1.4.3.6
   H2O + O2 + Phenethylamine => Hydrogen peroxide + Ammonium + Phenylacetaldehyde  (cytosol)
Subsystem: Phenylalanine metabolism

1. PhenylethylalcoholPQQ oxidoreductase
   Phenylethyl alcohol + Pyrroloquinoline-quinone + H+ => Phenylacetaldehyde + Reduced pyrroloquinoline-quinone  (periplasm)
Subsystem: Aromatic Compounds Degradation, Phenylacetyl CoA Catabolom

1. PHCHGS
   L 1 Pyrroline 3 hydroxy 5 carboxylate + H2O + H+ <=> L 4 Hydroxyglutamate semialdehyde  (cytosol)
Subsystem: Glyoxylate Biosynthesis

1. Polyphosphate utilization  GDP dependent
   47 GDP + Polyphosphate 50 => 47 GTP + Inorganic triphosphate  (cytosol)
   Genes: k141_32_61
2. Polyphosphate kinase  PolyP synthesis
   47 ATP + Inorganic triphosphate <=> 47 ADP + Polyphosphate 50  (cytosol)
   Genes: k141_32_61
Subsystem: Inorganic polyphosphates metabolism

1. 4'-Phosphopantothenate:L-cysteine ligase, EC 6.3.2.5
   D-4'-Phosphopantothenate + ATP + L-Cysteine => N-((R)-4-Phosphopantothenoyl)-L-cysteine + AMP + H+ + Diphosphate  (cytosol)
   Genes: k141_29_83
Subsystem: CoA Biosynthesis

1. Pseudouridylate synthase
   Alpha-D-Ribose 5-phosphate + Uracil => H2O + Pseudouridine 5 phosphate  (cytosol)
   Genes: k141_68_377 or k141_83_92
Subsystem: Translation

1. Pyridoxal oxidase, EC 1.4.3.5
   2 Hydrogen peroxide + Pyridoxamine => 2 H2O + Ammonium + 0.5 O2 + Pyridoxal  (cytosol)
   Genes: k141_52_22
Subsystem: Pyridoxine Metabolism

1. Raffinose hydrolyzing enzyme, EC 3.2.1.26
   H2O + Raffinose => D-Fructose + Melibiose  (cytosol)
   Genes: k141_62_39
Subsystem: Raffinose Metabolism

1. Succinate:fumarate antiporter
   Fumarate [extracellular space] + Succinate [cytosol] <=> Fumarate [cytosol] + Succinate [extracellular space]
   Genes: k141_104_10
Subsystem: FUM transport

1. THZSN
   L-Cysteine + 1-deoxy-D-xylulose + L-Tyrosine => 4-Hydroxy-benzyl alcohol + 4-Methyl-5-(2-hydroxyethyl)-thiazole + CO2 + H2O + 2 H+ + Ammonium + Pyruvate  (cytosol)
   Genes: k141_68_301
Subsystem: Thiamin Biosynthesis

1. UDP-N-acetyl-D-glucosamine 2-epimerase (Hydrolysis), EC 3.2.1.183, 5.1.3.14, 5.1.3.7
   H2O + UDP-N-acetyl-D-glucosamine <=> N-Acetyl-D-mannosamine + H+ + UDP  (cytosol)
   Genes: k141_102_18 or k141_102_19 or k141_60_104 or k141_66_29
2. UDP-N-acetylglucosamine 4-epimerase, EC 5.1.3.2, 5.1.3.7
   UDP-N-acetyl-D-glucosamine <=> UDP-N-acetyl-D-galactosamine  (cytosol)
   Genes: k141_66_29 or k141_68_395
Subsystem: Aminosugar metabolism